Pyruvate metabolism in Bacillus smithii DSM 4216
Subsystem of EMBL GEMs Bacillus smithii DSM 4216, a genome-scale metabolic model of Bacillus smithii DSM 4216. It holds 8 reactions and 10 genes.
The model file names no subsystems; reactions are grouped by the subsystem or pathway that their identifiers have in BiGG, VMH, KEGG or MetaCyc, so a group may be only a fragment of its pathway.

reaction | equation | compartment | EC | gene rule | PMID
ACS: Acetyl-CoA synthetase | Acetate + ATP + CoA → Acetyl-CoA + AMP + Diphosphate | cytosol | 6.2.1.1 | acsA or (mbcS and acsA) | -
ACALD: Acetaldehyde dehydrogenase (acetylating) | Acetaldehyde + CoA + NAD+ ⇌ Acetyl-CoA + H+ + NADH | cytosol | 1.2.1.10 | BSM4216_RS03885 | -
PTAr: Phosphotransacetylase | Acetyl-CoA + Phosphate ⇌ Acetyl phosphate + CoA | cytosol | 2.3.1.8 | - | -
SUCOAACTr: Succinyl-CoA:acetate CoA transferase | Acetate + Succinyl-CoA ⇌ Acetyl-CoA + Succinate | cytosol | 2.8.3.18 | BSM4216_RS15405 | -
OAADC: Oxaloacetate decarboxylase | H+ + Oxaloacetate → CO2 + Pyruvate | cytosol | 4.1.1.3 | BSM4216_RS12915 | -
PYRDC: Pyruvate decarboxylase | H+ + Pyruvate → Acetaldehyde + CO2 | cytosol | 4.1.1.1 | BSM4216_RS12225 | -
ALCD2ir: Alcohol dehydrogenase  reverse rxn  acetaldehyde   ethanol | Acetaldehyde + H+ + NADH → Ethanol + NAD+ | cytosol | 1.1.1.71 | BSM4216_RS01720 or adhP or BSM4216_RS10125 | -
ALCD2x: Alcohol dehydrogenase (ethanol) | Ethanol + NAD+ ⇌ Acetaldehyde + H+ + NADH | cytosol | 1.1.1.71 | adhP or BSM4216_RS01720 or adhP or BSM4216_RS02665 or BSM4216_RS10125 | -